# De Novo Triacylglycerol Biosynthesis TG(16:1(9Z)/18:0/18:1(11Z)) (SMP0016038, PW016913)

Organism: Homo sapiens
Category: Metabolic

## Description
A triglyceride (TG, triacylglycerol, TAG, or triacylglyceride) is an ester derived from glycerol and three fatty acids. Triglycerides are the main constituents of body fat in humans and other animals, as well as vegetable fat. They are also present in the blood to enable the bidirectional transference of adipose fat and blood glucose from the liver, and are a major component of human skin oils. (Wikipedia) De novo biosynthesis of triglycerides is also known as the phosphatidic acid pathway, and it is mainly associated with the liver and adipose tissue. All membrane-localized enzymes are coloured dark green in the image. First, dihydroxyacetone phosphate (or glycerone phosphate) from glycolysis is used by the cytosolic enzyme glycerol-3-phosphate dehydrogenase [NAD(+)] to synthesize sn-glycerol 3-phosphate. Second, the mitochondrial outer membrane enzyme glycerol-3-phosphate acyltransferase esterifies an acyl-group to the sn-1 position of sn-glycerol 3-phosphate to form 1-acyl-sn-glycerol 3-phosphate (lysophosphatidic acid or LPA). The next three steps are localized to the endoplasmic reticulum membrane. The enzyme 1-acyl-sn-glycerol-3-phosphate acyltransferase converts LPA into phosphatidic acid (1,2-diacyl-sn-glycerol 3-phosphate) by esterifying an acyl-group to the sn-2 position of the glycerol backbone. Next, magnesium-dependent phosphatidate phosphatase catalyzes the conversion of phosphatidic acid into diacylglycerol. Last, the enzyme diacylglycerol O-acyltransferase synthesizes triacylglycerol from diacylglycerol and a fatty acyl-CoA.

## Proteins
Glycerol-3-phosphate acyltransferase 1, mitochondrial (GPAM, Q9HCL2); Glycerol-3-phosphate dehydrogenase [NAD(+)], cytoplasmic (GPD1, P21695); 1-acyl-sn-glycerol-3-phosphate acyltransferase alpha (AGPAT1, Q99943); Diacylglycerol O-acyltransferase 1 (DGAT1, O75907); Phosphatidate phosphatase LPIN1 (LPIN1, Q14693)

## Metabolites
Coenzyme A; DG(16:1(9Z)/18:0/0:0); Dihydroxyacetone phosphate; Glycerol 3-phosphate; Hydrogen Ion; LPA(16:1(9Z)/0:0); NAD; NADH; PA(16:1(9Z)/18:0); Palmitoleyl-CoA; Phosphate; Stearoyl-CoA; TG(16:1(9Z)/18:0/18:1(11Z))[iso6]; Water; cis-Vaccenoyl-CoA

## Reactions
1. NADH + Dihydroxyacetone phosphate + Hydrogen Ion => NAD + Glycerol 3-phosphate; catalyst: Glycerol-3-phosphate dehydrogenase [NAD(+)], cytoplasmic (GPD1)
2. Palmitoleyl-CoA + Glycerol 3-phosphate => Coenzyme A + LPA(16:1(9Z)/0:0); catalyst: Glycerol-3-phosphate acyltransferase 1, mitochondrial (GPAM)
3. Stearoyl-CoA + LPA(16:1(9Z)/0:0) => Coenzyme A + PA(16:1(9Z)/18:0); catalyst: 1-acyl-sn-glycerol-3-phosphate acyltransferase alpha (AGPAT1)
4. PA(16:1(9Z)/18:0) + Water => Phosphate + DG(16:1(9Z)/18:0/0:0); catalyst: Phosphatidate phosphatase LPIN1 (LPIN1)
5. DG(16:1(9Z)/18:0/0:0) + cis-Vaccenoyl-CoA => Coenzyme A + TG(16:1(9Z)/18:0/18:1(11Z))[iso6]; catalyst: Diacylglycerol O-acyltransferase 1 (DGAT1)

## Linked pathways
Glycolysis via Dihydroxyacetone phosphate

## References
PMID 18238778, PMID 21873652, PMID 16214399, PMID 8944226, PMID 24549054, PMID 7772607, PMID 14702039, PMID 17974005